# Biosynthesis of nucleotide sugars - Prosthecochloris sp. GSB1
KEGG pathway pros01250
Organism: Prosthecochloris sp. GSB1 (Prokaryotes > Bacteria > Chlorobiota > Prosthecochloris)
The steps and any description are KEGG's general ones. This genome's genes are matched to them by orthology.
Class: Pathway map

ADP-LDmanHep biosynthesis, sedoheptulose-7P => ADP-LDmanHep (module M00064, complete in this genome)
(1) Sedoheptulose 7-phosphate <=> D-glycero-beta-D-manno-Heptose 7-phosphate (R05645, EC 5.3.1.28). Catalysed by D-sedoheptulose 7-phosphate isomerase: CHL67_01290.
(2) D-glycero-beta-D-manno-Heptose 7-phosphate => D-glycero-beta-D-manno-Heptose 1,7-bisphosphate. ATP + D-glycero-beta-D-manno-Heptose 7-phosphate <=> ADP + D-glycero-beta-D-manno-Heptose 1,7-bisphosphate (R05646, EC 2.7.1.167). Catalysed by D-glycero-beta-D-manno-heptose-7-phosphate kinase: rfaE1 (CHL67_06315).
(3) D-glycero-beta-D-manno-Heptose 1,7-bisphosphate => D-glycero-beta-D-manno-Heptose 1-phosphate. D-glycero-beta-D-manno-Heptose 1,7-bisphosphate + H2O <=> D-glycero-beta-D-manno-Heptose 1-phosphate + Orthophosphate (R05647, EC 3.1.3.82). Catalysed by D-glycero-D-manno-heptose 1,7-bisphosphate phosphatase: CHL67_10630.
(4) D-glycero-beta-D-manno-Heptose 1-phosphate => ADP-D-glycero-beta-D-manno-heptose. ATP + D-glycero-beta-D-manno-Heptose 1-phosphate <=> Diphosphate + ADP-D-glycero-beta-D-manno-heptose (R05644, EC 2.7.7.70). Catalysed by D-glycero-beta-D-manno-heptose 1-phosphate adenylyltransferase: rfaE2 (CHL67_01810).
(5) ADP-D-glycero-beta-D-manno-heptose <=> ADP-L-glycero-beta-D-manno-heptose (R05176, EC 5.1.3.20). Catalysed by ADP-L-glycero-D-manno-heptose 6-epimerase: rfaD (CHL67_04520).

CMP-KDO biosynthesis, ribulose-5P => CMP-KDO (module M00063, complete in this genome)
(1) D-Ribulose 5-phosphate => D-Arabinose 5-phosphate. D-Arabinose 5-phosphate <=> D-Ribulose 5-phosphate (R01530, EC 5.3.1.13). Catalysed by arabinose-5-phosphate isomerase: CHL67_01630, CHL67_02250.
(2) D-Arabinose 5-phosphate => 3-Deoxy-D-manno-octulosonate 8-phosphate. 3-Deoxy-D-manno-octulosonate 8-phosphate + Orthophosphate <=> Phosphoenolpyruvate + D-Arabinose 5-phosphate + H2O (R03254, EC 2.5.1.55). Catalysed by 2-dehydro-3-deoxyphosphooctonate aldolase (KDO 8-P synthase): CHL67_11300.
(3) 3-Deoxy-D-manno-octulosonate 8-phosphate => 3-Deoxy-D-manno-octulosonate. 3-Deoxy-D-manno-octulosonate 8-phosphate + H2O <=> 3-Deoxy-D-manno-octulosonate + Orthophosphate (R03350, EC 3.1.3.45). Catalysed by 3-deoxy-D-manno-octulosonate 8-phosphate phosphatase (KDO 8-P phosphatase): CHL67_06685, CHL67_11295.
(4) 3-Deoxy-D-manno-octulosonate => CMP-3-deoxy-D-manno-octulosonate. CTP + 3-Deoxy-D-manno-octulosonate <=> Diphosphate + CMP-3-deoxy-D-manno-octulosonate (R03351, EC 2.7.7.38). Catalysed by 3-deoxy-manno-octulosonate cytidylyltransferase (CMP-KDO synthetase): kdsB (CHL67_09925).

dTDP-L-Rha biosynthesis, Glc-1P => dTDP-L-Rha (module M00793, complete in this genome)
(1) D-Glucose 1-phosphate => dTDP-glucose. dTTP + D-Glucose 1-phosphate <=> Diphosphate + dTDP-glucose (R02328, EC 2.7.7.24). Catalysed by glucose-1-phosphate thymidylyltransferase: rfbA (CHL67_02605), CHL67_07295.
(2) dTDP-glucose => dTDP-4-oxo-6-deoxy-D-glucose. dTDP-glucose <=> dTDP-4-oxo-6-deoxy-D-glucose + H2O (R06513, EC 4.2.1.46). Catalysed by dTDP-glucose 4,6-dehydratase: rfbB (CHL67_02655).
(3) dTDP-4-oxo-6-deoxy-D-glucose <=> dTDP-4-dehydro-beta-L-rhamnose (R06514, EC 5.1.3.13). Catalysed by dTDP-4-dehydrorhamnose 3,5-epimerase: rfbC (CHL67_02635).
(4) dTDP-4-dehydro-beta-L-rhamnose => dTDP-L-rhamnose. dTDP-L-rhamnose + NADP+ <=> dTDP-4-dehydro-beta-L-rhamnose + NADPH + H+ (R02777, EC 1.1.1.133). Catalysed by dTDP-4-dehydrorhamnose reductase: rfbD (CHL67_02640), rfbD (CHL67_02645).

GDP-Man biosynthesis, Fru-6P => GDP-Man (module M01000, complete in this genome)
(1) D-Fructose 6-phosphate <=> D-Mannose 6-phosphate. D-Mannose 6-phosphate <=> D-Fructose 6-phosphate (R00772, EC 5.3.1.8). Catalysed by mannose-1-phosphate guanylyltransferase / mannose-6-phosphate isomerase: CHL67_02665.
(2) D-Mannose 6-phosphate <=> D-Mannose 1-phosphate (R01818, EC 5.4.2.8). Catalysed by phosphomannomutase: glmM (CHL67_02145).
(3) D-Mannose 1-phosphate => GDP-mannose. GTP + D-Mannose 1-phosphate <=> Diphosphate + GDP-mannose (R00885, EC 2.7.7.13). Catalysed by mannose-1-phosphate guanylyltransferase: CHL67_01190; mannose-1-phosphate guanylyltransferase: CHL67_10725; mannose-1-phosphate guanylyltransferase / mannose-6-phosphate isomerase: CHL67_02665.

GDP-L-Fuc biosynthesis, GDP-Man => GDP-L-Fuc (module M01016, complete in this genome)
(1) GDP-mannose => GDP-4-dehydro-6-deoxy-D-mannose. GDP-mannose <=> GDP-4-dehydro-6-deoxy-D-mannose + H2O (R00888, EC 4.2.1.47). Catalysed by GDPmannose 4,6-dehydratase: CHL67_01825, gmd (CHL67_01830), gmd (CHL67_02495).
(2) GDP-4-dehydro-6-deoxy-D-mannose => GDP-L-fucose. GDP-L-fucose + NADP+ <=> GDP-4-dehydro-6-deoxy-D-mannose + NADPH + H+ (R05692, EC 1.1.1.271). Catalysed by GDP-L-fucose synthase: CHL67_02500.

UDP-GlcA/GalA biosynthesis, UDP-Glc => UDP-GlcA => UDP-GalA (module M00999, complete in this genome)
(1) UDP-glucose => UDP-glucuronate. UDP-glucose + H2O + 2 NAD+ <=> UDP-glucuronate + 2 NADH + 2 H+ (R00286, EC 1.1.1.22). Catalysed by UDPglucose 6-dehydrogenase: CHL67_06365.
(2) UDP-glucuronate <=> UDP-D-galacturonate (R01385, EC 5.1.3.6). Catalysed by UDP-glucuronate 4-epimerase: CHL67_03845.

UDP-MurNAc biosynthesis, Fru-6P => UDP-MurNAc (module M00995, partly present)
(1) D-Fructose 6-phosphate => D-Glucosamine 6-phosphate. L-Glutamine + D-Fructose 6-phosphate <=> L-Glutamate + D-Glucosamine 6-phosphate (R00768, EC 2.6.1.16). Catalysed by glutamine---fructose-6-phosphate transaminase (isomerizing): glmS (CHL67_00535).
(2) D-Glucosamine 6-phosphate => alpha-D-Glucosamine 1-phosphate. Reaction R02060. No gene is listed for this step.
(3) alpha-D-Glucosamine 1-phosphate => N-Acetyl-alpha-D-glucosamine 1-phosphate. Reaction R05332. No gene is listed for this step.
(4) N-Acetyl-alpha-D-glucosamine 1-phosphate => UDP-N-acetyl-alpha-D-glucosamine. Reaction R00416. No gene is listed for this step.
(5) UDP-N-acetyl-alpha-D-glucosamine => UDP-N-acetyl-3-(1-carboxyvinyl)-D-glucosamine. Phosphoenolpyruvate + UDP-N-acetyl-alpha-D-glucosamine <=> UDP-N-acetyl-3-(1-carboxyvinyl)-D-glucosamine + Orthophosphate (R00660, EC 2.5.1.7). Catalysed by UDP-N-acetylglucosamine 1-carboxyvinyltransferase: murA (CHL67_08240).
(6) UDP-N-acetyl-3-(1-carboxyvinyl)-D-glucosamine => UDP-N-acetylmuramate. UDP-N-acetylmuramate + NAD+ <=> UDP-N-acetyl-3-(1-carboxyvinyl)-D-glucosamine + NADH + H+ (R03191, EC 1.3.1.98). Catalysed by UDP-N-acetylmuramate dehydrogenase: CHL67_11680. Alternatively: UDP-N-acetylmuramate + NADP+ <=> UDP-N-acetyl-3-(1-carboxyvinyl)-D-glucosamine + NADPH + H+ (R03192, EC 1.3.1.98). Catalysed by UDP-N-acetylmuramate dehydrogenase: CHL67_11680.

GDP-DDmanHep biosynthesis, sedoheptulose-7P => GDP-DDmanHep (module M01028, partly present)
(1) Sedoheptulose 7-phosphate <=> D-glycero-alpha-D-manno-Heptose 7-phosphate (R09769, EC 5.3.1.28). Catalysed by D-sedoheptulose 7-phosphate isomerase: CHL67_01290.
(2) D-glycero-alpha-D-manno-Heptose 7-phosphate => D-glycero-alpha-D-manno-Heptose 1,7-bisphosphate. Reaction R09770. No gene is listed for this step.
(3) D-glycero-alpha-D-manno-Heptose 1,7-bisphosphate => D-glycero-alpha-D-manno-Heptose 1-phosphate. D-glycero-alpha-D-manno-Heptose 1,7-bisphosphate + H2O <=> D-glycero-alpha-D-manno-Heptose 1-phosphate + Orthophosphate (R09771, EC 3.1.3.83). Catalysed by D-glycero-D-manno-heptose 1,7-bisphosphate phosphatase: CHL67_10630.
(4) D-glycero-alpha-D-manno-Heptose 1-phosphate => GDP-D-glycero-alpha-D-manno-heptose. Reaction R09772. No gene is listed for this step.

Further reactions
- UDP-N-acetyl-alpha-D-glucosamine => UDP-2-acetamido-4-dehydro-2,6-dideoxyglucose. UDP-N-acetyl-alpha-D-glucosamine <=> UDP-2-acetamido-4-dehydro-2,6-dideoxyglucose + H2O (R10266, EC 4.2.1.135). Catalysed by UDP-N-acetylglucosamine 4,6-dehydratase: CHL67_01840.
- UDP-2-acetamido-3-amino-2,3-dideoxy-alpha-D-glucuronate => UDP-2,3-diacetamido-2,3-dideoxy-alpha-D-glucuronate. Acetyl-CoA + UDP-2-acetamido-3-amino-2,3-dideoxy-alpha-D-glucuronate <=> CoA + UDP-2,3-diacetamido-2,3-dideoxy-alpha-D-glucuronate (R10100, EC 2.3.1.201). Catalysed by UDP-2-acetamido-3-amino-2,3-dideoxy-glucuronate N-acetyltransferase: CHL67_02515.
- N-Acetylmuramate => N-Acetylmuramic acid alpha-1-phosphate. N-Acetylmuramate + ATP <=> N-Acetylmuramic acid alpha-1-phosphate + ADP (R11024, EC 2.7.1.221). Catalysed by N-acetylmuramate 1-kinase: CHL67_01195.
- alpha-D-Glucose 6-phosphate => D-Glucose 1-phosphate. D-Glucose 1-phosphate <=> alpha-D-Glucose 6-phosphate (R00959, EC 5.4.2.2). Catalysed by phosphoglucomutase: CHL67_06725.
- UDP-glucuronate => UDP-D-xylose. UDP-glucuronate <=> UDP-D-xylose + CO2 (R01384, EC 4.1.1.35). Catalysed by UDP-glucuronate decarboxylase: CHL67_01850.
- UDP-glucose <=> UDP-alpha-D-galactose (R00291, EC 5.1.3.2). Catalysed by UDP-glucose 4-epimerase: galE (CHL67_11620).
- alpha-D-Glucose 6-phosphate <=> D-Fructose 6-phosphate (R13199, EC 5.3.1.9). Catalysed by glucose-6-phosphate isomerase: CHL67_04780.
- N-Acetyl-D-glucosamine => N-Acetyl-alpha-D-glucosamine 1-phosphate. N-Acetyl-D-glucosamine + ATP <=> N-Acetyl-alpha-D-glucosamine 1-phosphate + ADP (R08968, EC 2.7.1.162, 2.7.1.-). Catalysed by N-acetylmuramate 1-kinase: CHL67_01195.

Modules complete in this genome
- CMP-KDO biosynthesis, ribulose-5P => CMP-KDO (M00063)
- ADP-LDmanHep biosynthesis, sedoheptulose-7P => ADP-LDmanHep (M00064)
- dTDP-L-Rha biosynthesis, Glc-1P => dTDP-L-Rha (M00793)
- GDP-L-Fuc biosynthesis, GDP-Man => GDP-L-Fuc (M01016)
- UDP-GlcA/GalA biosynthesis, UDP-Glc => UDP-GlcA => UDP-GalA (M00999)
- GDP-Man biosynthesis, Fru-6P => GDP-Man (M01000)
